One subsystem of Path2Models BMID000000142004, a genome-scale metabolic model of Mycobacterium leprae (strain TN): 10 reactions and 18 genes.
The model assigns no subsystems; reactions are grouped by the KEGG pathway of their KEGG reaction, so a group may be only a fragment of its pathway. Arrows are two-way because the pipeline did not curate directions.

1. Acetyl-CoA:acetyl-CoA C-acetyltransferase, EC 2.3.1.16, 2.3.1.9
   CoA + acetoacetyl-CoA(4-) <=> 2 acetyl-CoA(4-)  (intracellular)
   Genes: ML1158 or ML2162 or ML2564

2. Acetyl-CoA:carbon-dioxide ligase (ADP-forming), EC 6.4.1.2
   H(+) + malonyl-CoA(5-) + ADP + phosphate <=> acetyl-CoA(4-) + ATP + bicarbonate  (intracellular)
   Genes: ML0726

3. Propanoyl-CoA:carbon-dioxide ligase (ADP-forming), EC 6.4.1.3
   H(+) + (S)-methylmalonyl-CoA(5-) + ADP + phosphate <=> ATP + bicarbonate + propionyl-CoA(4-)  (intracellular)
   Genes: ML0731

4. Propanoyl-CoA:(acceptor) 2,3-oxidoreductase, EC 1.3.8.7, 1.3.99.3
   Electron-transferring flavoprotein + propionyl-CoA(4-) <=> a reduced electron-transfer flavoprotein + acryloyl-CoA(4-)  (intracellular)
   Genes: ML0660

5. 3-Hydroxypropionyl-CoA hydro-lyase, EC 4.2.1.116, 4.2.1.17
   H2O + acryloyl-CoA(4-) <=> 3-hydroxypropanoyl-CoA(4-)  (intracellular)
   Genes: ML0120 or ML1241 or ML1724 or ML2118 or ML2161 or ML2401 or ML2402

6. beta-alanine:2-oxoglutarate aminotransferase, EC 2.6.1.19, 2.6.1.55
   3-oxopropanoate + L-glutamate <=> beta-alanine zwitterion + 2-oxoglutarate  (intracellular)
   Genes: ML0485

7. L-Alanine:3-oxopropanoate aminotransferase, EC 2.6.1.18
   3-oxopropanoate + L-alanine zwitterion <=> beta-alanine zwitterion + pyruvate  (intracellular)
   Genes: ML0485

8. Succinate:CoA ligase (ADP-forming), EC 6.2.1.4, 6.2.1.5
   ADP + phosphate + succinyl-CoA(5-) <=> CoA + succinate(2-) + ATP  (intracellular)
   Genes: ML0155 or ML0156

9. Succinate:CoA ligase (GDP-forming), EC 6.2.1.4
   H(+) + CoA + succinate(2-) + GTP <=> GDP(2-) + phosphate + succinyl-CoA(5-)  (intracellular)
   Genes: ML0155 or ML0156

10. (R)-Methylmalonyl-CoA CoA-carbonylmutase, EC 5.4.99.2
   succinyl-CoA(5-) <=> (R)-methylmalonyl-CoA(5-)  (intracellular)
   Genes: ML1799 or ML1800

Subsystem: Propanoate metabolism